One subsystem of 74426.49 (emmamglass/Bacterial_Pathogens_GENRE_Database), a genome-scale metabolic model of Collinsella aerofaciens: 12 reactions and 7 genes.
The model file names no subsystems; reactions are grouped by the subsystem or pathway that their identifiers have in BiGG, VMH, KEGG or MetaCyc, so a group may be only a fragment of its pathway.
Gene identifiers with a prefix, such as lcj:NCTC11976_01123, appear to be sequence matches in KEGG and can belong to other species.

1. 7-Aminomethyl-7-Carbaguanine:Nadp+ Oxidoreductase, EC 1.7.1.13
   Base Q + 2 NADP <=> 7-Cyano-7-deazaguanine + 2 NADPH + 3 H+  (cytosol)
   Genes: lcj:NCTC11976_01123

2. Folylpolyglutamate synthase, EC 6.3.2.17
   ATP + L-Glutamate + Tetrahydrofolate <=> THF-L-glutamate + ADP + Phosphate + H+  (cytosol)
   Genes: caer:CSV91_01995

3. Tetrahydrofolyl-[Glu](n):L-glutamate gamma-ligase (ADP-forming), EC 6.3.2.17
   ATP + L-Glutamate <=> ADP + Phosphate + THF-L-glutamate  (cytosol)
   Genes: caer:CSV91_01995

4. (2-amino-4-hydroxy-7,8-dihydropteridin-6-yl)methyl-diphosphate:4-aminobenzoate 2-amino-4-hydroxydihydropteridine-6-methenyltransferase, EC 2.5.1.15
   ABEE + 2-Amino-4-hydroxy-6-hydroxymethyl-7-8-dihydropteridinediphosphate => PPi + Dihydropteroate  (cytosol)
   Genes: caer:CSV91_07975

5. 7,8-dihydrofolate synthetase, EC 6.3.2.12, 6.3.2.17
   Dihydropteroate + ATP + L-Glutamate => Dihydrofolate + ADP + Phosphate + H+  (cytosol)
   Genes: caer:CSV91_01995

6. 2-Amino-4-hydroxy-6-hydroxymethyl-7,8-dihydropteridine:4-, EC 2.5.1.15
   6-hydroxymethyl dihydropterin + ABEE <=> H2O + Dihydropteroate  (cytosol)
   Genes: caer:CSV91_07975

7. Molybdenum Cofactor Biosynthesis Protein 1, EC 4.1.99.18
   H2O + GTP => 8-amino-2,12,12-trihydroxy-4,4a,5a,6,9,10,11,11a,12,12a-decahydro-[1,3,2]dioxaphosphinino[4',5':5,6]pyrano[3,2-g]pteridine 2-oxide + PPi + H+  (cytosol)
   Genes: caer:CSV91_09490

8. Dihydroneopterin Aldolase, EC 4.1.2.25
   Dihydroneopterin <=> Glycolaldehyde + 6-hydroxymethyl dihydropterin  (cytosol)
   Genes: caer:CSV91_01040

9. Gtp 8,9-Hydrolase, EC 3.5.4.16
   H2O + GTP => Formamidopyrimidine nucleoside triphosphate + H+  (cytosol)
   Genes: ful:C4N20_06915 or caer:CSV91_01030

10. Formamidopyrimidine Nucleoside Triphosphate Amidohydrolase, EC 3.5.4.16
   H2O + Formamidopyrimidine nucleoside triphosphate <=> 2,5-Diaminopyrimidine nucleoside triphosphate + Formate + H+  (cytosol)
   Genes: ful:C4N20_06915 or caer:CSV91_01030

11. 2,5-Diaminopyrimidine Nucleoside Triphosphate Mutase, EC 3.5.4.16
   2,5-Diaminopyrimidine nucleoside triphosphate <=> 2,5-Diamino-6-(5'-triphosphoryl-3',4'-trihydroxy-2'-oxopentyl)- amino-4-oxopyrimidine  (cytosol)
   Genes: ful:C4N20_06915 or caer:CSV91_01030

12. 2-Amino-4-Hydroxy-6-(Erythro-1,2,3-Trihydroxypropyl) Dihydropteridine Triphosphate Hydrolase, EC 3.5.4.16
   2,5-Diamino-6-(5'-triphosphoryl-3',4'-trihydroxy-2'-oxopentyl)- amino-4-oxopyrimidine => 7,8-Dihydroneopterin 3'-triphosphate + H2O  (cytosol)
   Genes: ful:C4N20_06915 or caer:CSV91_01030

Subsystem: Folate biosynthesis